# Metabolic pathways - Gordonia sp. PS3 (part 5 of 7)
KEGG pathway gop01100
Organism: Gordonia sp. PS3 (Prokaryotes > Bacteria > Actinomycetota > Gordonia)
The steps and any description are KEGG's general ones. This genome's genes are matched to them by orthology.
Only part of this genome's gene assignments is listed here.

Further reactions:
- Cobalt-precorrin 6 <=> Cobalt-dihydro-precorrin 6. Cobalt-precorrin 6 + NADH + H+ <=> Cobalt-dihydro-precorrin 6 + NAD+ (R05812, EC 1.3.1.106). Catalysed by precorrin-6A/cobalt-precorrin-6A reductase: ACE11G_08685.
- Cobalt-dihydro-precorrin 6 <=> Cobalt-precorrin 7. Cobalt-dihydro-precorrin 6 + S-Adenosyl-L-methionine <=> Cobalt-precorrin 7 + S-Adenosyl-L-homocysteine + CO2 (R07774, EC 2.1.1.196). Catalysed by precorrin-6B C5,15-methyltransferase / cobalt-precorrin-6B C5,C15-methyltransferase: cbiE.
- Cobalt-precorrin 7 <=> Cobalt-precorrin 8. Cobalt-precorrin 7 + S-Adenosyl-L-methionine <=> Cobalt-precorrin 8 + S-Adenosyl-L-homocysteine (R07775, EC 2.1.1.289). Catalysed by precorrin-6B C5,15-methyltransferase / cobalt-precorrin-6B C5,C15-methyltransferase: cbiE.
- Cobalt-precorrin 8 <=> Cobyrinate (R05814, EC 5.4.99.60). Catalysed by precorrin-8X/cobalt-precorrin-8 methylmutase: ACE11G_08675.
- Cobyrinate <=> Cob(II)yrinate a,c diamide. Cobyrinate + 2 L-Glutamine + 2 ATP + 2 H2O <=> Cob(II)yrinate a,c diamide + 2 L-Glutamate + 2 ADP + 2 Orthophosphate (R05815, EC 6.3.5.11). Catalysed by cobyrinic acid a,c-diamide synthase: ACE11G_10430.
- Dolichyl phosphate D-mannose + [Protein]-L-serine <=> (Man)1 (Ser/Thr)1. Dolichyl phosphate D-mannose + [Protein]-L-serine <=> Dolichyl phosphate + G13027 (R07620, EC 2.4.1.109). Catalysed by dolichyl-phosphate-mannose-protein mannosyltransferase: ACE11G_13625.
- D-Glycerate <=> 2-Phospho-D-glycerate. D-Glycerate + ATP <=> 2-Phospho-D-glycerate + ADP (R08572, EC 2.7.1.165). Catalysed by glycerate 2-kinase: ACE11G_06795.
- Glycolate + Oxygen <=> Glyoxylate + Hydrogen peroxide (R00475, EC 1.1.3.15). Catalysed by glycolate dehydrogenase FAD-linked subunit: ACE11G_06215.
- 3-Ketoglutaryl-[acp] methyl ester <=> 3-Hydroxyglutaryl-[acp] methyl ester. 3-Ketoglutaryl-[acp] methyl ester + NADPH + H+ <=> 3-Hydroxyglutaryl-[acp] methyl ester + NADP+ (R10116, EC 1.1.1.100). Catalysed by 3-oxoacyl-[acyl-carrier protein] reductase: fabG, ACE11G_16250.
- 3-Ketopimeloyl-[acp] methyl ester <=> 3-Hydroxypimeloyl-[acp] methyl ester. 3-Ketopimeloyl-[acp] methyl ester + NADPH + H+ <=> 3-Hydroxypimeloyl-[acp] methyl ester + NADP+ (R10120, EC 1.1.1.100). Catalysed by 3-oxoacyl-[acyl-carrier protein] reductase: fabG, ACE11G_16250.
- Guanosine <=> alpha-D-Ribose 1-phosphate. Guanosine + Orthophosphate <=> Guanine + alpha-D-Ribose 1-phosphate (R02147, EC 2.4.2.1). Catalysed by purine-nucleoside phosphorylase: ACE11G_12310; purine-nucleoside/S-methyl-5'-thioadenosine phosphorylase / adenosine deaminase: pgeF.
- 2-Methoxy-6-all-trans-polyprenyl-1,4-benzoquinol <=> 5-Methoxy-2-methyl-3-(all-trans-polyprenyl)benzene-1,4-diol. S-Adenosyl-L-methionine + 2-Methoxy-6-all-trans-polyprenyl-1,4-benzoquinol <=> S-Adenosyl-L-homocysteine + 5-Methoxy-2-methyl-3-(all-trans-polyprenyl)benzene-1,4-diol (R09737, EC 2.1.1.201). Catalysed by demethylmenaquinone methyltransferase / 2-methoxy-6-polyprenyl-1,4-benzoquinol methylase: ACE11G_15005.
- trans-Cinnamate <=> cis-3-(3-Carboxyethenyl)-3,5-cyclohexadiene-1,2-diol. trans-Cinnamate + Oxygen + NADH + H+ <=> cis-3-(3-Carboxyethenyl)-3,5-cyclohexadiene-1,2-diol + NAD+ (R06783, EC 1.14.12.19). Catalysed by 3-phenylpropionate/trans-cinnamate dioxygenase ferredoxin reductase component: ACE11G_00490, ACE11G_01090, ACE11G_16070.
- 2-(1,2-Epoxy-1,2-dihydrophenyl)acetyl-CoA <=> 2-Oxepin-2(3H)-ylideneacetyl-CoA (R09837, EC 5.3.3.18). Catalysed by 2-(1,2-epoxy-1,2-dihydrophenyl)acetyl-CoA isomerase: ACE11G_05645.
- 3-Oxo-5,6-dehydrosuberyl-CoA <=> 5-Carboxy-2-pentenoyl-CoA. 3-Oxo-5,6-dehydrosuberyl-CoA + CoA <=> 5-Carboxy-2-pentenoyl-CoA + Acetyl-CoA (R09839, EC 2.3.1.223). Catalysed by 2-(1,2-epoxy-1,2-dihydrophenyl)acetyl-CoA isomerase: ACE11G_05645.
- 5-Carboxy-2-pentenoyl-CoA <=> (3S)-3-Hydroxyadipyl-CoA. 5-Carboxy-2-pentenoyl-CoA + H2O <=> (3S)-3-Hydroxyadipyl-CoA (R06942, EC 4.2.1.17). Catalysed by enoyl-CoA hydratase: ACE11G_05270, ACE11G_15050; 3-hydroxyacyl-CoA dehydrogenase / enoyl-CoA hydratase / 3-hydroxybutyryl-CoA epimerase: ACE11G_01055.
- (3S)-3-Hydroxyadipyl-CoA <=> 3-Oxoadipyl-CoA. (3S)-3-Hydroxyadipyl-CoA + NAD+ <=> 3-Oxoadipyl-CoA + NADH + H+ (R06941, EC 1.1.1.157, 1.1.1.35). Catalysed by 3-hydroxybutyryl-CoA dehydrogenase: ACE11G_04645, ACE11G_07870, ACE11G_13005, ACE11G_15695; 3-hydroxyacyl-CoA dehydrogenase / enoyl-CoA hydratase / 3-hydroxybutyryl-CoA epimerase: ACE11G_01055.
- 3-Oxoadipyl-CoA <=> Succinyl-CoA. Succinyl-CoA + Acetyl-CoA <=> CoA + 3-Oxoadipyl-CoA (R00829, EC 2.3.1.16). Catalysed by acetyl-CoA acyltransferase: ACE11G_02645, ACE11G_11040, ACE11G_15615.
- 3-Hydroxyanthranilate <=> 2-Amino-3-carboxymuconate semialdehyde. 3-Hydroxyanthranilate + Oxygen <=> 2-Amino-3-carboxymuconate semialdehyde (R02665, EC 1.13.11.6). Catalysed by 3-hydroxyanthranilate 3,4-dioxygenase: ACE11G_07485.
- Pyruvate <=> L-Alanine. L-Alanine + 2-Oxoglutarate <=> Pyruvate + L-Glutamate (R00258, EC 2.6.1.2). Catalysed by alanine-synthesizing transaminase: ACE11G_15925.
- (6Z,9Z,12Z,15Z,18Z,21Z)-Tetracosahexaenoyl-CoA => (2E,6Z,9Z,12Z,15Z,18Z,21Z)-Tetracosaheptaenoyl-CoA. (6Z,9Z,12Z,15Z,18Z,21Z)-Tetracosahexaenoyl-CoA + Oxygen <=> (2E,6Z,9Z,12Z,15Z,18Z,21Z)-Tetracosaheptaenoyl-CoA + Hydrogen peroxide (R07934, EC 1.3.3.6). Catalysed by acyl-CoA oxidase: ACE11G_09500.
- (6Z,9Z,12Z,15Z,18Z)-Tetracosapentaenoyl-CoA => (2E,6Z,9Z,12Z,15Z,18Z)-Tetracosahexaenoyl-CoA. (6Z,9Z,12Z,15Z,18Z)-Tetracosapentaenoyl-CoA + Oxygen <=> (2E,6Z,9Z,12Z,15Z,18Z)-Tetracosahexaenoyl-CoA + Hydrogen peroxide (R07950, EC 1.3.3.6). Catalysed by acyl-CoA oxidase: ACE11G_09500.
- N-Acetyl-L-citrulline <=> L-Citrulline. N-Acetyl-L-citrulline + H2O <=> Acetate + L-Citrulline (R09107, EC 3.5.1.16). Catalysed by acetylornithine deacetylase: ACE11G_02315.
- Anthraniloyl-CoA <=> 2-Methylquinolin-4-ol. Anthraniloyl-CoA + 2 Malonyl-CoA <=> 2-Methylquinolin-4-ol + 3 CO2 + 3 CoA (R12049, EC 2.3.1.-). Catalysed by acyl carrier protein: acpM (ACE11G_06495).
- Indoleglycerol phosphate <=> Indole. Indoleglycerol phosphate <=> Indole + D-Glyceraldehyde 3-phosphate (R02340, EC 4.2.1.20). Catalysed by tryptophan synthase alpha chain: trpA; tryptophan synthase beta chain: trpB; tryptophan synthase beta chain: ACE11G_00235.
- Acetate <=> Acetyl-CoA. ATP + Acetate + CoA <=> AMP + Diphosphate + Acetyl-CoA (R00235, EC 6.2.1.1). Catalysed by acetyl-CoA synthetase: acs (ACE11G_01540), ACE11G_02620, ACE11G_16140.
- 2-Amino-3-carboxymuconate semialdehyde <=> 2-Aminomuconate semialdehyde. 2-Amino-3-carboxymuconate semialdehyde <=> 2-Aminomuconate semialdehyde + CO2 (R04323, EC 4.1.1.45). Catalysed by aminocarboxymuconate-semialdehyde decarboxylase: ACE11G_07490.
- 2-Aminomuconate semialdehyde <=> 2-Aminomuconate. 2-Aminomuconate semialdehyde + NAD+ + H2O <=> 2-Aminomuconate + H+ + NADH (R03889, EC 1.2.1.32). Catalysed by aminomuconate-semialdehyde/2-hydroxymuconate-6-semialdehyde dehydrogenase: ACE11G_07470.
- 5,10-Methylenetetrahydrofolate <=> 5-Methyltetrahydrofolate. 5-Methyltetrahydrofolate + NAD+ <=> 5,10-Methylenetetrahydrofolate + NADH + H+ (R07168, EC 1.5.1.54). Catalysed by methylenetetrahydrofolate reductase (NADH): ACE11G_06980.
- 2-Oxo-3-hydroxy-4-phosphobutanoate <=> O-Phospho-4-hydroxy-L-threonine. O-Phospho-4-hydroxy-L-threonine + 2-Oxoglutarate <=> 2-Oxo-3-hydroxy-4-phosphobutanoate + L-Glutamate (R05085, EC 2.6.1.52). Catalysed by phosphoserine aminotransferase: serC.
- Pyridoxine phosphate <=> Pyridoxal phosphate. Pyridoxine phosphate + Oxygen <=> Hydrogen peroxide + Pyridoxal phosphate (R00278, EC 1.4.3.5). Catalysed by pyridoxamine 5'-phosphate oxidase: pdxH (ACE11G_14245).
- Adenosine <=> Inosine. Adenosine + H2O <=> Inosine + Ammonia (R01560, EC 3.5.4.4). Catalysed by adenosine deaminase: ACE11G_12380; purine-nucleoside/S-methyl-5'-thioadenosine phosphorylase / adenosine deaminase: pgeF.
- Inosine <=> Hypoxanthine. Inosine + Orthophosphate <=> Hypoxanthine + alpha-D-Ribose 1-phosphate (R01863, EC 2.4.2.1). Catalysed by purine-nucleoside phosphorylase: ACE11G_12310; purine-nucleoside/S-methyl-5'-thioadenosine phosphorylase / adenosine deaminase: pgeF.
- Thiamin monophosphate <=> Thiamine. Thiamin monophosphate + H2O <=> Thiamine + Orthophosphate (R02135, EC 3.1.3.1, 3.1.3.100). Catalysed by alkaline phosphatase: phoA; ribosome biogenesis GTPase / thiamine phosphate phosphatase: rsgA (ACE11G_04190).
- 2-trans,6-trans-Farnesal <=> Farnesoic acid. 2-trans,6-trans-Farnesal + NAD+ + H2O <=> Farnesoic acid + NADH + H+ (R08146, EC 1.2.1.3). Catalysed by aldehyde dehydrogenase (NAD+): ACE11G_14665, ACE11G_15430.
- Urocanate <=> 4-Imidazolone-5-propanoate. 4-Imidazolone-5-propanoate <=> Urocanate + H2O (R02914, EC 4.2.1.49). Catalysed by urocanate hydratase: hutU (ACE11G_15985).
- 4-Imidazolone-5-propanoate <=> N-Formimino-L-glutamate. 4-Imidazolone-5-propanoate + H2O <=> N-Formimino-L-glutamate (R02288, EC 3.5.2.7). Catalysed by imidazolonepropionase: hutI (ACE11G_15990).
- (S)-Allantoin <=> Allantoate. (S)-Allantoin + H2O <=> Allantoate (R02425, EC 3.5.2.5). Catalysed by allantoinase: allB (ACE11G_11305).
- Maltodextrin <=> 1-alpha-D-[(1->4)-alpha-D-Glucosyl](n-1)-alpha-D-glucopyranoside (R01824, EC 5.4.99.15). Catalysed by (1->4)-alpha-D-glucan 1-alpha-D-glucosylmutase: treY (ACE11G_07200).
- L-Threonine <=> 2-Oxobutanoate. L-Threonine <=> 2-Oxobutanoate + Ammonia (R00996, EC 4.3.1.19). Catalysed by threonine dehydratase: ilvA (ACE11G_07150).
- S-Adenosyl-L-homocysteine <=> S-Ribosyl-L-homocysteine. S-Adenosyl-L-homocysteine + H2O <=> S-Ribosyl-L-homocysteine + Adenine (R00194, EC 3.2.2.9). Catalysed by adenosylhomocysteine nucleosidase: ACE11G_04755.
- Ammonia <=> L-Glutamine. ATP + L-Glutamate + Ammonia <=> ADP + Orthophosphate + L-Glutamine (R00253, EC 6.3.1.2). Catalysed by glutamine synthetase: glnA (ACE11G_06635), glnA (ACE11G_06695).
- Propanoyl-CoA <=> Propenoyl-CoA. Propanoyl-CoA + Oxygen <=> Propenoyl-CoA + Hydrogen peroxide (R12356, EC 1.3.3.6). Catalysed by acyl-CoA oxidase: ACE11G_09500.
- 3-Oxopropanoate <=> Acetyl-CoA. 3-Oxopropanoate + CoA + NAD+ <=> Acetyl-CoA + CO2 + NADH + H+ (R00705, EC 1.2.1.18, 1.2.1.27). Catalysed by malonate-semialdehyde dehydrogenase (acetylating) / methylmalonate-semialdehyde dehydrogenase: ACE11G_04950.
- 3-Oxopropanoate <=> Acetyl-CoA. 3-Oxopropanoate + CoA + NADP+ <=> Acetyl-CoA + CO2 + NADPH + H+ (R00706, EC 1.2.1.18). Catalysed by malonate-semialdehyde dehydrogenase (acetylating) / methylmalonate-semialdehyde dehydrogenase: ACE11G_04950.
- N-Acylsphingosine <=> Sphingosine. N-Acylsphingosine + H2O <=> Fatty acid + Sphingosine (R01494, EC 3.5.1.23). Catalysed by neutral ceramidase: ACE11G_10285.
- L-Serine <=> Pyruvate. L-Serine <=> Pyruvate + Ammonia (R00220, EC 4.3.1.19). Catalysed by threonine dehydratase: ilvA.
- 3-Aminopropanal <=> beta-Alanine. 3-Aminopropanal + NAD+ + H2O <=> beta-Alanine + NADH + H+ (R00904, EC 1.2.1.3, 1.2.1.5). Catalysed by aldehyde dehydrogenase (NAD+): ACE11G_14665, ACE11G_15430; aldehyde dehydrogenase (NAD(P)+): ACE11G_03520.
- 8-Amino-7-(carboxyamino)nonanoate <=> Dethiobiotin. 8-Amino-7-(carboxyamino)nonanoate + ATP <=> Dethiobiotin + ADP + Orthophosphate (R12934, EC 6.3.3.3). Catalysed by dethiobiotin synthetase: bioD.
- L-Glutamate + L-Cysteine <=> gamma-L-Glutamyl-L-cysteine. ATP + L-Glutamate + L-Cysteine <=> ADP + Orthophosphate + gamma-L-Glutamyl-L-cysteine (R00894, EC 6.3.2.2). Catalysed by glutamate---cysteine ligase / carboxylate-amine ligase: ACE11G_01830.
- S-(Hercyn-2-yl)-L-cysteine S-oxide <=> Ergothioneine. S-(Hercyn-2-yl)-L-cysteine S-oxide + Reduced acceptor <=> Ergothioneine + Pyruvate + Ammonia + Acceptor (R11023, EC 4.4.1.36). Catalysed by hercynylcysteine S-oxide lyase: ACE11G_00115.
- 1D-myo-Inositol 3-phosphate <=> myo-Inositol. 1D-myo-Inositol 3-phosphate + H2O <=> myo-Inositol + Orthophosphate (R01187, EC 3.1.3.25). Catalysed by myo-inositol-1(or 4)-monophosphatase: ACE11G_07305, ACE11G_09840.
- N4-Acetylaminobutanal <=> 4-Acetamidobutanoate. N4-Acetylaminobutanal + NAD+ + H2O <=> 4-Acetamidobutanoate + NADH + H+ (R05050, EC 1.2.1.3). Catalysed by aldehyde dehydrogenase (NAD+): ACE11G_14665, ACE11G_15430.
- sn-Glycerol 3-phosphate <=> 1-Acyl-sn-glycerol 3-phosphate. sn-Glycerol 3-phosphate + Acyl-CoA <=> 1-Acyl-sn-glycerol 3-phosphate + CoA (R00851, EC 2.3.1.15). Catalysed by glycerol-3-phosphate O-acyltransferase: ACE11G_11325.
- 1-Acyl-sn-glycerol 3-phosphate <=> Phosphatidate. Phosphatidate + CoA <=> 1-Acyl-sn-glycerol 3-phosphate + Acyl-CoA (R02241, EC 2.3.1.51). Catalysed by 1-acyl-sn-glycerol-3-phosphate acyltransferase: ACE11G_06930, ACE11G_11430.
- 1,2-Diacyl-sn-glycerol <=> Triacylglycerol. Triacylglycerol + CoA <=> 1,2-Diacyl-sn-glycerol + Acyl-CoA (R02251, EC 2.3.1.20). Catalysed by wax synthase / diacylglycerol O-acyltransferase: ACE11G_01885, ACE11G_03500, ACE11G_04160, ACE11G_05975, ACE11G_11315; diacylglycerol O-acyltransferase / trehalose O-mycolyltransferase / mycolyltransferase Ag85: ACE11G_00765, ACE11G_09570, ACE11G_14805, ACE11G_16835, ACE11G_16840.
- 2,5-Dioxopentanoate <=> 2-Oxoglutarate. 2,5-Dioxopentanoate + NADP+ + H2O <=> 2-Oxoglutarate + NADPH + H+ (R00264, EC 1.2.1.3). Catalysed by aldehyde dehydrogenase (NAD+): ACE11G_14665, ACE11G_15430.
- (S)-1-Pyrroline-5-carboxylate <=> L-Proline. L-Proline + NAD+ <=> (S)-1-Pyrroline-5-carboxylate + NADH + H+ (R01248, EC 1.5.1.2). Catalysed by pyrroline-5-carboxylate reductase: proC.
- delta-Carotene <=> alpha-Carotene (R06962, EC 5.5.1.19). Catalysed by lycopene beta-cyclase: ACE11G_09030.
- 1-Acylglycerol <=> Glycerol. 1-Acylglycerol + H2O <=> Glycerol + Fatty acid (R01351, EC 3.1.1.23). Catalysed by acylglycerol lipase: ACE11G_13140.
- L-Arogenate <=> L-Phenylalanine. L-Arogenate <=> L-Phenylalanine + H2O + CO2 (R00691, EC 4.2.1.51). Catalysed by prephenate dehydratase: pheA.
- 2-Amino-4,5-dihydroxy-6-oxo-7-(phosphooxy)heptanoate <=> 3-Amino-4-hydroxybenzoate. 2-Amino-4,5-dihydroxy-6-oxo-7-(phosphooxy)heptanoate <=> 3-Amino-4-hydroxybenzoate + Orthophosphate + 2 H2O (R10469, EC 4.1.99.20). Catalysed by 3-amino-4-hydroxybenzoic acid synthase: ACE11G_13385.
- Sphingosine 1-phosphate <=> Ethanolamine phosphate. Sphingosine 1-phosphate <=> Ethanolamine phosphate + Hexadecenal (R06516, EC 4.1.2.27). Catalysed by sphinganine-1-phosphate aldolase: ACE11G_11335.
- D-Glucose 1-phosphate <=> D-Glucose 6-phosphate (R08639, EC 5.4.2.2). Catalysed by phosphoglucomutase: pgm.
- D-Arginine <=> 5-Guanidino-2-oxopentanoate. D-Arginine + Acceptor + H2O <=> 5-Guanidino-2-oxopentanoate + Ammonia + Reduced acceptor (R11018, EC 1.4.99.6). Catalysed by D-arginine dehydrogenase: ACE11G_17095.
- Hexadecanoic acid <=> Palmitoyl-CoA. ATP + Hexadecanoic acid + CoA <=> AMP + Palmitoyl-CoA + Diphosphate (R01280, EC 6.2.1.3). Catalysed by long-chain-fatty-acid---CoA ligase: ACE11G_06655, ACE11G_06665, ACE11G_06900, ACE11G_09860, ACE11G_11415.
- Ubiquinone + NADH + H+ => Ubiquinol + NAD+. Ubiquinone + NADH + H+ + 4 H+ <=> Ubiquinol + NAD+ + 4 H+ (R11945, EC 7.1.1.2). Catalysed by NADH-quinone oxidoreductase subunit A: ACE11G_11175; NADH-quinone oxidoreductase subunit B: ACE11G_11180; NADH-quinone oxidoreductase subunit C: ACE11G_11185; NADH-quinone oxidoreductase subunit D: nuoD (ACE11G_11190); NADH-quinone oxidoreductase subunit G: ACE11G_11200; NADH-quinone oxidoreductase subunit H: nuoH (ACE11G_11205); NADH-quinone oxidoreductase subunit I: nuoI (ACE11G_11210); NADH-quinone oxidoreductase subunit J: ACE11G_11215; NADH-quinone oxidoreductase subunit K: nuoK (ACE11G_11220); NADH-quinone oxidoreductase subunit L: nuoL (ACE11G_11225); NADH-quinone oxidoreductase subunit M: ACE11G_11230; NADH-quinone oxidoreductase subunit N: nuoN (ACE11G_11235).
- D-Ribose 5-phosphate <=> 5-Phospho-alpha-D-ribose 1-diphosphate. ATP + D-Ribose 5-phosphate <=> AMP + 5-Phospho-alpha-D-ribose 1-diphosphate (R01049, EC 2.7.6.1). Catalysed by ribose-phosphate pyrophosphokinase: ACE11G_13450.
- D-Ribose 5-phosphate + D-Glyceraldehyde 3-phosphate + L-Glutamine <=> Pyridoxal phosphate. D-Ribose 5-phosphate + D-Glyceraldehyde 3-phosphate + L-Glutamine <=> Pyridoxal phosphate + L-Glutamate + 3 H2O + Orthophosphate (R10089, EC 4.3.3.6). Catalysed by pyridoxal 5'-phosphate synthase pdxS subunit: pdxS (ACE11G_09520); pyridoxal 5'-phosphate synthase pdxT subunit: pdxT (ACE11G_09490).
- 2-Oxoadipate <=> Glutaryl-CoA. 2-Oxoadipate + CoA + NAD+ <=> Glutaryl-CoA + CO2 + NADH + H+ (R01933, EC 1.2.1.-). Catalysed by dihydrolipoyl dehydrogenase: lpdA.
- 3-Oxostearoyl-[acp] <=> (3R)-3-Hydroxyoctadecanoyl-[acyl-carrier protein]. 3-Oxostearoyl-[acp] + NADPH + H+ <=> (3R)-3-Hydroxyoctadecanoyl-[acyl-carrier protein] + NADP+ (R07763, EC 1.1.1.100). Catalysed by 3-oxoacyl-[acyl-carrier protein] reductase: fabG, ACE11G_16250.
- Retinol <=> Retinal. Retinol + NAD+ <=> Retinal + NADH + H+ (R02124, EC 1.1.1.1). Catalysed by S-(hydroxymethyl)glutathione dehydrogenase / alcohol dehydrogenase: ACE11G_06455; alcohol dehydrogenase, propanol-preferring: ACE11G_01620.
- CoA <=> Acyl-carrier protein. CoA + Apo-[acyl-carrier protein] <=> Adenosine 3',5'-bisphosphate + Acyl-carrier protein (R01625, EC 2.7.8.7). Catalysed by holo-[acyl-carrier protein] synthase: ACE11G_11380; enterobactin synthetase component D / holo-[acyl-carrier protein] synthase: ACE11G_10325.
- Pantetheine 4'-phosphate <=> Dephospho-CoA. Dephospho-CoA + H2O <=> Pantetheine 4'-phosphate + AMP (R03036, EC 3.6.1.9). Catalysed by nucleoside triphosphate diphosphatase: ACE11G_13285.
- Hexadecanoyl-[acp] <=> Hexadecenoyl-[acyl-carrier protein]. Hexadecanoyl-[acp] + 2 Reduced ferredoxin + Oxygen + 2 H+ <=> Hexadecenoyl-[acyl-carrier protein] + 2 Oxidized ferredoxin + 2 H2O (R08161, EC 1.14.19.2). Catalysed by acyl-[acyl-carrier protein] desaturase: ACE11G_03480, ACE11G_10415, ACE11G_12850.
- Acetoacetyl-CoA <=> Acetoacetate. ATP + Acetoacetate + CoA <=> AMP + Diphosphate + Acetoacetyl-CoA (R01357, EC 6.2.1.16). Catalysed by acetoacetyl-CoA synthetase: ACE11G_13980.
- Acetoacetyl-CoA <=> (S)-3-Hydroxybutanoyl-CoA. (S)-3-Hydroxybutanoyl-CoA + NADP+ <=> Acetoacetyl-CoA + NADPH + H+ (R01976, EC 1.1.1.157). Catalysed by 3-hydroxybutyryl-CoA dehydrogenase: ACE11G_04645, ACE11G_07870, ACE11G_13005, ACE11G_15695.
- (S)-3-Hydroxybutanoyl-CoA <=> (R)-3-Hydroxybutanoyl-CoA (R03276, EC 5.1.2.3). Catalysed by 3-hydroxyacyl-CoA dehydrogenase / enoyl-CoA hydratase / 3-hydroxybutyryl-CoA epimerase: ACE11G_01055.
- (R)-3-Hydroxybutanoyl-CoA <=> Poly-beta-hydroxybutyrate. n (R)-3-Hydroxybutanoyl-CoA <=> Poly-beta-hydroxybutyrate + n CoA (R04254, EC 2.3.1.304). Catalysed by poly[(R)-3-hydroxyalkanoate] polymerase subunit PhaC: ACE11G_09305.
- 3-Oxopropanoate <=> beta-Alanine. beta-Alanine + 2-Oxoglutarate <=> 3-Oxopropanoate + L-Glutamate (R00908, EC 2.6.1.19). Catalysed by 4-aminobutyrate aminotransferase: ACE11G_02205.
- Propanoyl-CoA <=> Propanoyl phosphate. Propanoyl-CoA + Orthophosphate <=> Propanoyl phosphate + CoA (R00921, EC 2.3.1.8). Catalysed by phosphate acetyltransferase: pta.
- Propanoyl-CoA <=> 2-Methylacetoacetyl-CoA. Propanoyl-CoA + Acetyl-CoA <=> CoA + 2-Methylacetoacetyl-CoA (R00927, EC 2.3.1.16). Catalysed by acetyl-CoA acyltransferase: ACE11G_02645, ACE11G_11040, ACE11G_15615.
- Propanoyl-CoA <=> Enzyme N6-(S-propyldihydrolipoyl)lysine. Propanoyl-CoA + Enzyme N6-(dihydrolipoyl)lysine <=> CoA + Enzyme N6-(S-propyldihydrolipoyl)lysine (R10998, EC 2.3.1.168). Catalysed by 2-oxoisovalerate dehydrogenase E2 component (dihydrolipoyl transacylase): ACE11G_17075.
- 2-Chloro-3-oxoadipate <=> 2,5-Dichloro-4-oxohex-2-enedioate. 2,5-Dichloro-4-oxohex-2-enedioate + 2 NADH + 2 H+ <=> 2-Chloro-3-oxoadipate + Hydrochloric acid + 2 NAD+ (R06848, EC 1.3.1.32). Catalysed by maleylacetate reductase: ACE11G_09830.
- L-Glutamate <=> L-Glutamine. L-Glutamine + H2O <=> L-Glutamate + Ammonia (R00256, EC 3.5.1.2, 6.3.5.5). Catalysed by glutaminase: glsA (ACE11G_02150), ACE11G_04640; carbamoyl-phosphate synthase large subunit: carB; carbamoyl-phosphate synthase small subunit: carA; phosphoribosylformylglycinamidine synthase subunit PurQ / glutaminase: purQ.
- L-Glutamate <=> D-Glutamate (R00260, EC 5.1.1.3). Catalysed by glutamate racemase: murI (ACE11G_11495).
- 2-Oxoglutarate <=> L-Glutamate. 2 L-Glutamate + NADP+ <=> L-Glutamine + 2-Oxoglutarate + NADPH + H+ (R00114, EC 1.4.1.13). Catalysed by glutamate synthase (NADPH) large chain: gltB; glutamate synthase (NADPH) small chain: ACE11G_17195.
- L-Glutamate <=> (S)-1-Pyrroline-5-carboxylate. (S)-1-Pyrroline-5-carboxylate + NAD+ + 2 H2O <=> L-Glutamate + NADH + H+ (R00707, EC 1.2.1.88). Catalysed by RHH-type transcriptional regulator, proline utilization regulon repressor / proline dehydrogenase / delta 1-pyrroline-5-carboxylate dehydrogenase: ACE11G_12185.
- 2-Oxoglutarate <=> L-Glutamate. L-Glutamate + NAD+ + H2O <=> 2-Oxoglutarate + Ammonia + NADH + H+ (R00243, EC 1.4.1.2, 1.4.1.3). Catalysed by glutamate dehydrogenase (NAD(P)+): ACE11G_02190; glutamate dehydrogenase: ACE11G_10995, ACE11G_15980.
- L-erythro-4-Hydroxyglutamate <=> L-1-Pyrroline-3-hydroxy-5-carboxylate. L-1-Pyrroline-3-hydroxy-5-carboxylate + NAD+ + 2 H2O <=> L-erythro-4-Hydroxyglutamate + NADH + H+ (R04444, EC 1.2.1.88). Catalysed by RHH-type transcriptional regulator, proline utilization regulon repressor / proline dehydrogenase / delta 1-pyrroline-5-carboxylate dehydrogenase: ACE11G_12185.
- L-erythro-4-Hydroxyglutamate <=> L-1-Pyrroline-3-hydroxy-5-carboxylate. L-1-Pyrroline-3-hydroxy-5-carboxylate + NADP+ + 2 H2O <=> L-erythro-4-Hydroxyglutamate + NADPH + H+ (R04445, EC 1.2.1.88). Catalysed by RHH-type transcriptional regulator, proline utilization regulon repressor / proline dehydrogenase / delta 1-pyrroline-5-carboxylate dehydrogenase: ACE11G_12185.
- L-erythro-4-Hydroxyglutamate <=> L-4-Hydroxyglutamate semialdehyde. L-erythro-4-Hydroxyglutamate + NADH + H+ <=> L-4-Hydroxyglutamate semialdehyde + NAD+ + H2O (R05051, EC 1.2.1.88). Catalysed by RHH-type transcriptional regulator, proline utilization regulon repressor / proline dehydrogenase / delta 1-pyrroline-5-carboxylate dehydrogenase: ACE11G_12185.
- Glyoxylate <=> Glycolate. Glycolate + Acceptor <=> Glyoxylate + Reduced acceptor (R00476, EC 1.1.99.14). Catalysed by glycolate dehydrogenase FAD-linked subunit: ACE11G_06215.
- Pyridoxine <=> Pyridoxine phosphate. ATP + Pyridoxine <=> ADP + Pyridoxine phosphate (R01909, EC 2.7.1.35). Catalysed by pyridoxine kinase: ACE11G_11165.
- (S)-Lactate <=> Acetate. (S)-Lactate + Oxygen <=> Acetate + CO2 + H2O (R00319, EC 1.13.12.4). Catalysed by lactate 2-monooxygenase: ACE11G_00995.
- Acetate <=> Acetyl adenylate. ATP + Acetate <=> Diphosphate + Acetyl adenylate (R00316, EC 6.2.1.1). Catalysed by acetyl-CoA synthetase: acs, ACE11G_02620, ACE11G_16140.
- Acetyl adenylate <=> Acetyl-CoA. Acetyl adenylate + CoA <=> AMP + Acetyl-CoA (R00236, EC 6.2.1.1). Catalysed by acetyl-CoA synthetase: acs, ACE11G_02620, ACE11G_16140.
- Acetaldehyde <=> Acetate. Acetaldehyde + NAD+ + H2O <=> Acetate + NADH + H+ (R00710, EC 1.2.1.3). Catalysed by aldehyde dehydrogenase (NAD+): ACE11G_14665, ACE11G_15430.
- Acetaldehyde <=> Acetate. Acetaldehyde + NADP+ + H2O <=> Acetate + NADPH + H+ (R00711, EC 1.2.1.5). Catalysed by aldehyde dehydrogenase (NAD(P)+): ACE11G_03520.
- Acetyl phosphate <=> Acetate. Acetyl phosphate + H2O <=> Acetate + Orthophosphate (R00317, EC 3.6.1.7). Catalysed by acylphosphatase: ACE11G_10700.
- Pyruvate <=> Acetyl-CoA. Pyruvate + CoA + NAD+ <=> Acetyl-CoA + CO2 + NADH + H+ (R00209, EC 1.2.1.104). Catalysed by pyruvate dehydrogenase E1 component: aceE (ACE11G_06510); dihydrolipoyl dehydrogenase: lpdA; pyruvate dehydrogenase E2 component (dihydrolipoyllysine-residue acetyltransferase): sucB (ACE11G_06760).
- D-Alanine <=> D-Alanyl-D-alanine. ATP + 2 D-Alanine <=> ADP + Orthophosphate + D-Alanyl-D-alanine (R01150, EC 6.3.2.4). Catalysed by D-alanine-D-alanine ligase: ACE11G_16350.
- Pyruvate <=> Mercaptopyruvate. Mercaptopyruvate + Thioredoxin <=> Hydrogen sulfide + Pyruvate + Thioredoxin disulfide (R03105, EC 2.8.1.2). Catalysed by thiosulfate/3-mercaptopyruvate sulfurtransferase: ACE11G_02040, ACE11G_03415, ACE11G_12100.
- Pyruvate <=> Acetate. Pyruvate + Ubiquinone + H2O <=> Acetate + Ubiquinol + CO2 (R03145, EC 1.2.5.1). Catalysed by pyruvate dehydrogenase (quinone): poxB (ACE11G_01260).
- L-Cysteine + [Enzyme]-cysteine <=> [Enzyme]-S-sulfanylcysteine. [Enzyme]-cysteine + L-Cysteine <=> [Enzyme]-S-sulfanylcysteine + L-Alanine (R07460, EC 2.8.1.7). Catalysed by cysteine desulfurase: ACE11G_05375.
- 3-Sulfino-L-alanine <=> Hypotaurine. 3-Sulfino-L-alanine <=> Hypotaurine + CO2 (R02466, EC 4.1.1.15). Catalysed by glutamate decarboxylase: ACE11G_01750.
- Taurine <=> L-Cysteate. L-Cysteate <=> Taurine + CO2 (R01682, EC 4.1.1.15). Catalysed by glutamate decarboxylase: ACE11G_01750.
- Phosphoenolpyruvate <=> Pyruvate. Nucleoside triphosphate + Pyruvate <=> NDP + Phosphoenolpyruvate (R02320, EC 2.7.1.40). Catalysed by pyruvate kinase: pyk.
- Phosphoenolpyruvate <=> Enolpyruvoyl-2-diphospho-5'-guanosine. Phosphoenolpyruvate + GTP <=> Enolpyruvoyl-2-diphospho-5'-guanosine + Diphosphate (R12646, EC 2.7.7.105). Catalysed by 2-phospho-L-lactate/phosphoenolpyruvate guanylyltransferase: cofC.
- Enolpyruvoyl-2-diphospho-5'-guanosine <=> Dehydro coenzyme F420-0. Enolpyruvoyl-2-diphospho-5'-guanosine + 7,8-Didemethyl-8-hydroxy-5-deazariboflavin <=> GMP + Dehydro coenzyme F420-0 (R12648, EC 2.7.8.28). Catalysed by LPPG:FO 2-phospho-L-lactate transferase: cofD.
- Dehydro coenzyme F420-0 <=> Coenzyme F420-0. Coenzyme F420-0 + FMN <=> Dehydro coenzyme F420-0 + Reduced FMN (R12720, EC 1.3.8.17). Catalysed by dehydro coenzyme F420 reductase / coenzyme F420-0:L-glutamate ligase / coenzyme F420-1:gamma-L-glutamate ligase: ACE11G_05145.
- Oxaloacetate <=> L-Aspartate. L-Aspartate + H2O + Oxygen <=> Oxaloacetate + Ammonia + Hydrogen peroxide (R00357, EC 1.4.3.16). Catalysed by L-aspartate oxidase: nadB.
- 2-Oxoglutarate <=> Succinyl-CoA. 2-Oxoglutarate + CoA + NAD+ <=> Succinyl-CoA + CO2 + NADH + H+ (R08549, EC 1.2.1.105). Catalysed by dihydrolipoyl dehydrogenase: lpdA; multifunctional 2-oxoglutarate metabolism enzyme: ACE11G_11855.
- D-Glutamate <=> D-Glutamine. D-Glutamine + H2O <=> D-Glutamate + Ammonia (R01579, EC 3.5.1.2). Catalysed by glutaminase: glsA, ACE11G_04640; phosphoribosylformylglycinamidine synthase subunit PurQ / glutaminase: purQ.
- (3S)-Citramalyl-CoA <=> (S)-2-Methylmalate. Succinyl-CoA + (S)-2-Methylmalate <=> Succinate + (3S)-Citramalyl-CoA (R03154, EC 2.8.3.22). Catalysed by itaconate CoA-transferase: ACE11G_00690, ACE11G_17365.
- Lanosterol <=> 4,4-Dimethyl-5alpha-cholesta-8,14,24-trien-3beta-ol. Lanosterol + 6 Reduced ferredoxin + 6 H+ + 3 Oxygen <=> 4,4-Dimethyl-5alpha-cholesta-8,14,24-trien-3beta-ol + Formate + 6 Oxidized ferredoxin + 4 H2O (R12323, EC 1.14.15.36). Catalysed by sterol 14alpha-demethylase: ACE11G_14645.
- 2-Methylpropanoyl-CoA <=> 2-Methylprop-2-enoyl-CoA. 2-Methylpropanoyl-CoA + Acceptor <=> 2-Methylprop-2-enoyl-CoA + Reduced acceptor (R02661, EC 1.3.8.5, 1.3.8.7). Catalysed by acyl-CoA dehydrogenase: ACE11G_00170, ACE11G_01015, ACE11G_04500, ACE11G_09885, ACE11G_14605; short-chain 2-methylacyl-CoA dehydrogenase: ACE11G_14000.
- 2-Methylprop-2-enoyl-CoA <=> (S)-3-Hydroxyisobutyryl-CoA. 2-Methylprop-2-enoyl-CoA + H2O <=> (S)-3-Hydroxyisobutyryl-CoA (R04224, EC 4.2.1.17). Catalysed by enoyl-CoA hydratase: ACE11G_05270, ACE11G_15050; 3-hydroxyacyl-CoA dehydrogenase / enoyl-CoA hydratase / 3-hydroxybutyryl-CoA epimerase: ACE11G_01055.
- (S)-3-Hydroxyisobutyrate <=> (S)-Methylmalonate semialdehyde. (S)-3-Hydroxyisobutyrate + NAD+ <=> (S)-Methylmalonate semialdehyde + NADH + H+ (R05066, EC 1.1.1.31). Catalysed by 3-hydroxyisobutyrate dehydrogenase: mmsB (ACE11G_04940).
- (S)-Methylmalonate semialdehyde <=> Propanoyl-CoA. (S)-Methylmalonate semialdehyde + CoA + NAD+ <=> Propanoyl-CoA + CO2 + NADH + H+ (R00935, EC 1.2.1.27). Catalysed by malonate-semialdehyde dehydrogenase (acetylating) / methylmalonate-semialdehyde dehydrogenase: ACE11G_04950.
- (S)-Methylmalonate semialdehyde <=> Methylmalonate. (S)-Methylmalonate semialdehyde + NAD+ + H2O <=> Methylmalonate + NADH + H+ (R03869, EC 1.2.1.3). Catalysed by aldehyde dehydrogenase (NAD+): ACE11G_14665, ACE11G_15430.
- 2-Methylpropanoyl-CoA <=> [Dihydrolipoyllysine-residue (2-methylpropanoyl)transferase] S-(2-methylpropanoyl)dihydrolipoyllysine. 2-Methylpropanoyl-CoA + Enzyme N6-(dihydrolipoyl)lysine <=> CoA + [Dihydrolipoyllysine-residue (2-methylpropanoyl)transferase] S-(2-methylpropanoyl)dihydrolipoyllysine (R02662, EC 2.3.1.168). Catalysed by 2-oxoisovalerate dehydrogenase E2 component (dihydrolipoyl transacylase): ACE11G_17075.
- 2-Phenylacetamide <=> Phenylacetic acid. 2-Phenylacetamide + H2O <=> Phenylacetic acid + Ammonia (R02540, EC 3.5.1.4). Catalysed by amidase: ACE11G_15880, ACE11G_17105.
- Phenylacetic acid <=> Phenylacetaldehyde. Phenylacetaldehyde + NAD+ + H2O <=> Phenylacetic acid + NADH + H+ (R02536, EC 1.2.1.39, 1.2.1.5). Catalysed by aldehyde dehydrogenase (NAD(P)+): ACE11G_03520; phenylacetaldehyde dehydrogenase: ACE11G_14560.
- Phenylacetic acid <=> Phenylacetaldehyde. Phenylacetaldehyde + NADP+ + H2O <=> Phenylacetic acid + NADPH + H+ (R02537, EC 1.2.1.5). Catalysed by aldehyde dehydrogenase (NAD(P)+): ACE11G_03520.
- Benzene-1,2,4-triol <=> 2-Maleylacetate. Benzene-1,2,4-triol + Oxygen <=> 2-Maleylacetate (R03891, EC 1.13.11.37). Catalysed by hydroxyquinol 1,2-dioxygenase: ACE11G_09835.
- Benzene-1,2,4-triol <=> 3-Hydroxy-cis,cis-muconate. Benzene-1,2,4-triol + Oxygen <=> 3-Hydroxy-cis,cis-muconate (R04061, EC 1.13.11.37). Catalysed by hydroxyquinol 1,2-dioxygenase: ACE11G_09835.
- L-Phenylalanine <=> 2-Phenylacetamide. L-Phenylalanine + Oxygen <=> 2-Phenylacetamide + CO2 (R00698, EC 1.11.1.21). Catalysed by catalase-peroxidase: katG (ACE11G_08190).
- 4-Hydroxyphenylacetaldehyde <=> 4-Hydroxyphenylacetate. 4-Hydroxyphenylacetaldehyde + NAD+ + H2O <=> 4-Hydroxyphenylacetate + NADH + H+ (R02695, EC 1.2.1.39, 1.2.1.5). Catalysed by aldehyde dehydrogenase (NAD(P)+): ACE11G_03520; phenylacetaldehyde dehydrogenase: ACE11G_14560.
- 4-Hydroxyphenylacetaldehyde <=> 4-Hydroxyphenylacetate. 4-Hydroxyphenylacetaldehyde + NADP+ + H2O <=> 4-Hydroxyphenylacetate + NADPH + H+ (R02697, EC 1.2.1.5). Catalysed by aldehyde dehydrogenase (NAD(P)+): ACE11G_03520.
- Mandelonitrile <=> Prunasin. Prunasin + H2O <=> Mandelonitrile + D-Glucose (R02558, EC 3.2.1.21). Catalysed by beta-glucosidase: ACE11G_13485, ACE11G_16015.
- Prunasin <=> Amygdalin. Prunasin + D-Glucose <=> Amygdalin + H2O (R02985, EC 3.2.1.21). Catalysed by beta-glucosidase: ACE11G_13485, ACE11G_16015.
- Quercetin <=> Isoquercitrin. Isoquercitrin + H2O <=> Quercetin + beta-D-Glucose (R13065, EC 3.2.1.21). Catalysed by beta-glucosidase: ACE11G_13485, ACE11G_16015.
- Ferulate <=> Feruloyl-CoA. Ferulate + CoA + ATP <=> Feruloyl-CoA + Products of ATP breakdown (R05744, EC 6.2.1.34). Catalysed by trans-feruloyl-CoA synthase: ACE11G_10675.
- 4-Coumaryl alcohol <=> p-Hydroxyphenyl lignin (R04007, EC 1.11.1.21). Catalysed by catalase-peroxidase: katG.
- Coniferyl alcohol <=> Guaiacyl lignin (R02596, EC 1.11.1.21). Catalysed by catalase-peroxidase: katG.
- Sinapyl alcohol <=> Syringyl lignin (R03919, EC 1.11.1.21). Catalysed by catalase-peroxidase: katG.
- Itaconate <=> Itaconyl-CoA. ATP + Itaconate + CoA <=> ADP + Orthophosphate + Itaconyl-CoA (R02404, EC 6.2.1.5). Catalysed by succinyl-CoA synthetase alpha subunit: sucD; succinyl-CoA synthetase beta subunit: sucC.
- Itaconate <=> Itaconyl-CoA. Succinyl-CoA + Itaconate <=> Succinate + Itaconyl-CoA (R02407, EC 2.8.3.-). Catalysed by itaconate CoA-transferase: ACE11G_00690, ACE11G_17365.
- 2-Aminomuconate <=> gamma-Oxalocrotonate. 2-Aminomuconate + H2O <=> gamma-Oxalocrotonate + Ammonia (R03887, EC 3.5.99.5). Catalysed by 2-aminomuconate deaminase: ACE11G_07480.
- 6-Deoxy-5-ketofructose 1-phosphate <=> 2-Amino-3,7-dideoxy-D-threo-hept-6-ulosonic acid. L-Aspartate 4-semialdehyde + 6-Deoxy-5-ketofructose 1-phosphate <=> 2-Amino-3,7-dideoxy-D-threo-hept-6-ulosonic acid + Hydroxypyruvaldehyde phosphate (R08568, EC 2.2.1.10). Catalysed by fructose-bisphosphate aldolase / 2-amino-3,7-dideoxy-D-threo-hept-6-ulosonate synthase: ACE11G_13405.
